Cardiolipin Biosynthesis CL(a-13:0/i-21:0/i-15:0/a-21:0)[rac] (SMP0482343)

Organism: Homo sapiens
Category: Metabolite Pathway / Metabolic

Description:
Cardiolipin (CL) is an important component of the inner mitochondrial membrane where it constitutes about 20% of the total lipid composition. It is essential for the optimal function of numerous enzymes that are involved in mitochondrial energy metabolism (Wikipedia). Cardiolipin biosynthesis occurs mainly in the mitochondria, but there also exists an alternative synthesis route for CDP-diacylglycerol that takes place in the endoplasmic reticulum. This second route may supplement this pathway. All membrane-localized enzymes are coloured dark green in the image. First, dihydroxyacetone phosphate (or glycerone phosphate) from glycolysis is used by the cytosolic enzyme glycerol-3-phosphate dehydrogenase [NAD(+)] to synthesize sn-glycerol 3-phosphate. Second, the mitochondrial outer membrane enzyme glycerol-3-phosphate acyltransferase esterifies an acyl-group to the sn-1 position of sn-glycerol 3-phosphate to form 1-acyl-sn-glycerol 3-phosphate (lysophosphatidic acid or LPA). Third, the enzyme 1-acyl-sn-glycerol-3-phosphate acyltransferase converts LPA into phosphatidic acid (PA or 1,2-diacyl-sn-glycerol 3-phosphate) by esterifying an acyl-group to the sn-2 position of the glycerol backbone. PA is then transferred to the inner mitochondrial membrane to continue cardiolipin synthesis. Fourth, magnesium-dependent phosphatidate cytidylyltransferase catalyzes the conversion of PA into CDP-diacylglycerol. Fifth, CDP-diacylglycerol--glycerol-3-phosphate 3-phosphatidyltransferase synthesizes phosphatidylglycerophosphate (PGP). Sixth, phosphatidylglycerophosphatase and protein-tyrosine phosphatase dephosphorylates PGP to form phosphatidylglycerol (PG). Last, cardiolipin synthase catalyzes the synthesis of cardiolipin by transferring a phosphatidyl group from a second CDP-diacylglycerol to PG. It requires a divalent metal cation cofactor.

Proteins:
Glycerol-3-phosphate dehydrogenase [NAD(+)], cytoplasmic (GPD1, P21695); 1-Acyl-sn-glycerol-3-phosphate acyltransferase epsilon (AGPAT5, Q9NUQ2); Phosphatidate cytidylyltransferase 2 (CDS2, O95674); CDP-diacylglycerol--glycerol-3-phosphate 3-phosphatidyltransferase, mitochondrial (PGS1, Q32NB8); Phosphatidylglycerophosphatase and protein-tyrosine phosphatase 1 (PTPMT1, Q8WUK0); Cardiolipin synthase (CRLS1, Q9UJA2); Glycerol-3-phosphate acyltransferase

Genes in the diagram:
GPAM

Metabolites:
Anteisotridecanoyl-CoA; CDP-DG(a-13:0/i-21:0); CDP-DG(i-15:0/a-21:0); Coenzyme A; Cytidine monophosphate; Cytidine triphosphate; Dihydroxyacetone phosphate; Glycerol 3-phosphate; Hydrogen Ion; Isoheneicosanoyl-CoA; LysoPA(a-13:0/0:0); NAD; NADH; PA(a-13:0/i-21:0); PG(16:0/16:0); PGP(a-13:0/i-21:0); Phosphate; Pyrophosphate; Water

Reactions among these elements:
1. Dihydroxyacetone phosphate + NADH => Glycerol 3-phosphate + NAD; catalysed by Glycerol-3-phosphate dehydrogenase [NAD(+)], cytoplasmic (GPD1)
2. Anteisotridecanoyl-CoA + Glycerol 3-phosphate => Coenzyme A + LysoPA(a-13:0/0:0); catalysed by Glycerol-3-phosphate acyltransferase (GPAM)
3. LysoPA(a-13:0/0:0) + Isoheneicosanoyl-CoA => PA(a-13:0/i-21:0) + Coenzyme A; catalysed by 1-Acyl-sn-glycerol-3-phosphate acyltransferase epsilon (AGPAT5)
4. Cytidine triphosphate + PA(a-13:0/i-21:0) => Pyrophosphate + CDP-DG(a-13:0/i-21:0); catalysed by Phosphatidate cytidylyltransferase 2 (CDS2)
5. CDP-DG(a-13:0/i-21:0) + Glycerol 3-phosphate => PGP(a-13:0/i-21:0) + Cytidine monophosphate; catalysed by CDP-diacylglycerol--glycerol-3-phosphate 3-phosphatidyltransferase, mitochondrial (PGS1)

References:
PMID 16678169, PMID 21173190, PMID 22409430, PMID 16460752, PMID 18238778, PMID 24549054, PMID 7772607, PMID 14702039, PMID 17974005